One subsystem of SRR9220135.asm1 (Gibbons-Lab/2021_microbiome_course_data), a genome-scale metabolic model of an organism or community that the file does not name: 4 reactions and 7 genes.
The model file names no subsystems; reactions are grouped by the subsystem or pathway that their identifiers have in BiGG, VMH, KEGG or MetaCyc, so a group may be only a fragment of its pathway.

- 3 Hydroxyphenylacetic acid C8H8O3 [periplasm] + H+ [periplasm] → 3 Hydroxyphenylacetic acid C8H8O3 [cytosol] + H+ [cytosol]. HPA permease, encoded by k141_106_42. MetaNetX MNXR94898.
- 3 Hydroxyphenylacetic acid C8H8O3 + H+ + NADH + O2 → 3-4-Dihydroxyphenylacetate + H2O + NAD+ in the cytosol. HPA monooxygenase (EC 1.14.13.3, 1.14.14.9), encoded by k141_245_128. KEGG R03299; MetaNetX MNXR94899.
- 5-Carboxy-2-oxohept-3-enedioate + H+ → 2-Hydroxyhepta-2-4-dienedioate + CO2 in the cytosol. OPET decarboxylase, encoded by k141_19_11. MetaNetX MNXR142617.
- Phenylacetic acid [extracellular space] ⇌ Phenylacetic acid [periplasm]. Phenylacetic acid transport via outer membrane porin, encoded by k141_106_25 or k141_24_21 or k141_269_1 or k141_273_20. MetaNetX MNXR102320.

Genes: k141_106_42, k141_245_128, k141_19_11, k141_106_25, k141_24_21, k141_269_1, k141_273_20

Subsystem: Aromatic Acid Breakdown